ecoli_k12_genome (kshitijtandon/fisabio-gapseq-workshop): Entner-Doudoroff shunt
Organism: an organism or community that the file does not name
5 reactions and 3 genes.

1. 6-Phospho-D-gluconate hydro-lyase(2-dehydro-3-deoxy-6-phospho-D-gluconate-forming), EC 4.2.1.12
   6-Phospho-D-gluconate => H2O + 2-Keto-3-deoxy-6-phosphogluconate  (cytosol)
   Genes: NP_416365.1

2. 2-dehydro-3-deoxy-D-gluconate-6-phosphate D-glyceraldehyde-3-phosphate-lyase, EC 4.1.2.55, 4.1.2.14
   2-Keto-3-deoxy-6-phosphogluconate <=> Pyruvate + Glyceraldehyde3-phosphate  (cytosol)
   Genes: NP_416364.1

3. 2-dehydro-3-deoxy-D-galactonate-6-phosphate D-glyceraldehyde-3-phosphate-lyase (pyruvate-forming), EC 4.1.2.55, 4.1.2.21
   2-Dehydro-3-deoxy-D-galactonate 6-phosphate <=> Pyruvate + Glyceraldehyde3-phosphate  (cytosol)
   Genes: NP_416364.1 or YP_026238.1

4. D-4-Hydroxy-2-oxoglutarate glyoxylate-lyase, EC 4.1.2.55, 4.1.2.14
   (2R)-2-hydroxy-4-oxopentanedioate <=> Pyruvate + Glyoxalate  (cytosol)
   Genes: NP_416364.1

5. 6-Phospho-D-gluconate hydro-lyase(2-dehydro-3-deoxy-6-phospho-D-gluconate-forming), EC 4.2.1.12
   6-Phospho-D-gluconate => H2O + 2-Dehydro-3-deoxy-D-galactonate 6-phosphate  (cytosol)
   Genes: NP_416365.1

Genes: NP_416364.1, YP_026238.1, NP_416365.1